One subsystem of AGORA2 Blautia torques ERR2221100, a genome-scale metabolic model of Blautia torques ERR2221100, version 2.01: 4 reactions and 8 genes.

- ATP + GTP -> AMP + Guanosine 3-diphosphate 5-triphosphate + H+ in the cytosol. GTP diphosphokinase (EC 2.7.6.5), encoded by ERR2221100.contigs.RAST.CDS.113 or (ERR2221100.contigs.RAST.CDS.835 or ERR2221100.contigs.RAST.CDS.1042 or ERR2221100.contigs.RAST.CDS.1734).
- H2O + NMN -> phosphate + N-Ribosylnicotinamide in the cytosol. 5-Nucleotidase (dTMP) (EC 3.1.3.35, 3.1.3.5, 3.1.3.89), encoded by ERR2221100.contigs.RAST.CDS.2300 or ERR2221100.contigs.RAST.CDS.2513 or ERR2221100.contigs.RAST.CDS.625.
- ATP + Riboflavin -> ADP + FMN + H+ in the cytosol. Riboflavin Kinase (EC 2.7.1.26), encoded by ERR2221100.contigs.RAST.CDS.2117 and ERR2221100.contigs.RAST.CDS.2117.
- ATP + FMN + H+ -> FAD + Diphosphate in the cytosol. FMN Adenylyltransferase (EC 2.7.7.2), encoded by ERR2221100.contigs.RAST.CDS.2117 and ERR2221100.contigs.RAST.CDS.2117.

Subsystem: Vitamin B2 metabolism